AGORA2 Escherichia coli KTE229: Purine catabolism
Organism: Escherichia coli KTE229
17 reactions and 28 genes.

1. 5aizc decarboxylase (5AIZCDC), EC 4.1.1.21
   5-amino-1-(5-phospho-D-ribosyl)imidazole-4-carboxylate + H+ -> 5-amino-1-(5-phospho-D-ribosyl)imidazole + CO2  (cytosol)
   Genes: (A17W_RS04365 and A17W_RS04360) or A17W_RS04365 or A17W_RS04360
   MetaNetX MNXR81638

2. 5-Hydroxyisourate amidohydrolase (5HISAH)
   5-Hydroxyisourate + H2O <-> 5-Hydroxy-2-oxo-4-ureido-2,5-dihydro-1H-imidazole-5-carboxylate + H+  (cytosol)
   Genes: WP_000126545.1 or A17W_RS01860

3. Adenosine Deaminase (ADA), EC 3.5.4.4
   Adenosine + H2O + H+ -> Inosine + Ammonium  (cytosol)
   Genes: WP_000567511.1 or A17W_RS22540
   Rhea 24411; KEGG R01560; MetaNetX MNXR95432

4. Purine-Nucleoside Phosphorylase (Inosine) (PUNP5), EC 2.4.2.1, 2.4.2.15
   Inosine + phosphate <-> Hypoxanthine + alpha-D-Ribose 1-phosphate  (cytosol)
   Genes: A17W_RS06965 or A17W_RS18065 or (WP_000224879.1 or WP_001622256.1)
   Rhea 27649; KEGG R01863; MetaNetX MNXR103347

5. Purine-Nucleoside Phosphorylase (Deoxyinosine) (PUNP6), EC 2.4.2.1, 2.4.2.4
   Deoxyinosine + phosphate <-> 2-Deoxy-D-ribose 1-phosphate + Hypoxanthine  (cytosol)
   Genes: A17W_RS06965 or A17W_RS18065 or (WP_001622256.1 or WP_000224879.1)
   Rhea 27753; KEGG R02748; MetaNetX MNXR103348

6. Purine-Nucleoside Phosphorylase (Deoxyadenosine) (PUNP2), EC 2.4.2.1
   2-deoxyadenosine + phosphate <-> 2-Deoxy-D-ribose 1-phosphate + Adenine  (cytosol)
   Genes: A17W_RS06965 or A17W_RS18065 or (WP_001622256.1 or WP_000224879.1)
   Rhea 27745; KEGG R02557; MetaNetX MNXR103344

7. Purine-Nucleoside Phosphorylase (Deoxyguanosine) (PUNP4), EC 2.4.2.1, 2.4.2.4
   Deoxyguanosine + phosphate <-> 2-Deoxy-D-ribose 1-phosphate + Guanine  (cytosol)
   Genes: A17W_RS06965 or A17W_RS18065 or (WP_001622256.1 or WP_000224879.1)
   Rhea 27741; KEGG R01969; MetaNetX MNXR103346

8. Guanine Deaminase (GUAD), EC 3.5.4.3
   Guanine + H2O + H+ -> Ammonium + Xanthine  (cytosol)
   Genes: (WP_001296347.1 or A17W_RS15455) or (A17W_RS22540 or WP_000567511.1)
   Rhea 14668; KEGG R01676; MetaNetX MNXR100464

9. Xanthine phosphoribosyltransferase, reversible (XPPTr), EC 2.4.2.22, 2.4.2.8
   Diphosphate + Xanthosine 5-phosphate <-> 5-Phospho-alpha-D-ribose 1-diphosphate + Xanthine  (cytosol)
   Genes: A17W_RS06250 or A17W_RS05580 or WP_001291988.1
   MetaNetX MNXR70076

10. Xanthine:NAD+ Oxidoreductase (r0502), EC 1.17.1.4
   H2O + NAD+ + Xanthine -> H+ + NADH + Urate  (cytosol)
   Genes: A17W_RS15530 and A17W_RS15535 and A17W_RS15540
   MetaNetX MNXR5348

11. Purine-Nucleoside Phosphorylase (Guanosine) (PUNP3), EC 2.4.2.1, 2.4.2.15
   Guanosine + phosphate <-> Guanine + alpha-D-Ribose 1-phosphate  (cytosol)
   Genes: A17W_RS06965 or A17W_RS18065 or (WP_001622256.1 or WP_000224879.1)
   Rhea 13236; KEGG R02147; MetaNetX MNXR103345

12. Purine nucleoside:orthophosphate ribosyltransferase (PNSDOPRT)
   Nebularine + phosphate <-> Purine + alpha-D-Ribose 1-phosphate  (cytosol)
   Genes: WP_001622256.1 or WP_000224879.1

13. adenosine hydrolase (ADNUC), EC 3.2.2.8
   Adenosine + H2O -> Adenine + D-ribose  (cytosol)
   Genes: A17W_RS06740 or A17W_RS19465
   MetaNetX MNXR68287

14. allantoinase (ALLTN), EC 3.5.2.5
   Allantoin + H2O -> allantoate + H+  (cytosol)
   Genes: A17W_RS04415
   MetaNetX MNXR81659

15. 5-Nucleotidase (IMP) (NTD11), EC 3.1.3.5, 3.1.3.99
   H2O + IMP -> Inosine + phosphate  (cytosol)
   Genes: A17W_RS09775 or A17W_RS04570 or A17W_RS09770 or A17W_RS09760
   Rhea 27721; KEGG R01126; MetaNetX MNXR102030

16. ureidoglycolate dehydrogenase (URDGLYCD), EC 1.1.1.154
   NAD+ + (-)-Ureidoglycolate -> H+ + NADH + Oxalureate  (cytosol)
   Genes: (A17W_RS04390 or WP_000703882.1 or WP_000214536.1) or (WP_000214536.1 or WP_000703882.1 or A17W_RS04390)
   MetaNetX MNXR5296

17. (S)-urdglyc[c]:nad[c]P+ oxidoreductase (URDGLYCR), EC 1.1.1.154
   NADP+ + (-)-Ureidoglycolate <-> H+ + NADPH + Oxalureate  (cytosol)
   Genes: (WP_000214536.1 or WP_000703882.1 or A17W_RS04390) or (WP_000703882.1 or A17W_RS04390 or WP_000214536.1)
   MetaNetX MNXR6856

Genes: A17W_RS04365, A17W_RS04360, WP_000126545.1, A17W_RS01860, WP_000567511.1, A17W_RS22540, A17W_RS06740, A17W_RS19465, A17W_RS04415, WP_001296347.1, A17W_RS15455, A17W_RS09775, A17W_RS04570, A17W_RS09770, A17W_RS09760, WP_001622256.1, WP_000224879.1, A17W_RS06965, A17W_RS18065, A17W_RS04390, WP_000703882.1, WP_000214536.1, A17W_RS06250, A17W_RS05580, WP_001291988.1, A17W_RS15530, A17W_RS15535, A17W_RS15540